Inositol phosphate metabolism in Wolbachia pipientis wMel
Subsystem of Path2Models BMID000000141406, a genome-scale metabolic model of Wolbachia pipientis wMel. It holds 26 reactions and 38 genes.
The model assigns no subsystems; reactions are grouped by the KEGG pathway of their KEGG reaction, so a group may be only a fragment of its pathway. Arrows are two-way because the pipeline did not curate directions.

1. D-glyceraldehyde-3-phosphate aldose-ketose-isomerase (MNXR5115_i), EC 5.3.1.1
   glycerone phosphate <=> D-glyceraldehyde 3-phosphate  (intracellular)
   Genes: WD0091 or MetaCyc_FBGN0086355_MONOMER

2. 1D-myo-Inositol 1-phosphate phosphohydrolase (MNXR3542_i), EC 3.1.3.25
   H2O + 1D-myo-inositol 1-phosphate(2-) <=> myo-inositol + phosphate  (intracellular)
   Genes: WD1280 or MetaCyc_FBGN0037064_MONOMER or MetaCyc_FBGN0037063_MONOMER or MetaCyc_FBGN0036553_MONOMER or MetaCyc_FBGN0036552_MONOMER or MetaCyc_FBGN0036551_MONOMER or MetaCyc_FBGN0036550_MONOMER

3. 1D-myo-Inositol 4-phosphate phosphohydrolase (MNXR3547_i), EC 3.1.3.25
   H2O + 1D-myo-inositol 4-phosphate(2-) <=> myo-inositol + phosphate  (intracellular)
   Genes: WD1280

4. 1D-myo-Inositol 3-phosphate phosphohydrolase (MNXR3546_i), EC 3.1.3.25
   H2O + 1D-myo-inositol 3-phosphate(2-) <=> myo-inositol + phosphate  (intracellular)
   Genes: WD1280 or MetaCyc_FBGN0036550_MONOMER or MetaCyc_FBGN0036551_MONOMER or MetaCyc_FBGN0036552_MONOMER or MetaCyc_FBGN0036553_MONOMER or MetaCyc_FBGN0037063_MONOMER or MetaCyc_FBGN0037064_MONOMER

5. CDP-diacylglycerol:myo-inositol 3-phosphatidyltransferase (MNXR8432_i), EC 2.7.8.11
   H(+) + CMP + a 1-phosphatidyl-1D-myo-inositol <=> myo-inositol + a CDP-diacylglycerol  (intracellular)
   Genes: MetaCyc_FBGN0030670_MONOMER

6. ATP:1D-myo-inositol-1,4,5-trisphosphate 3-phosphotransferase (MNXR3536_i), EC 2.7.1.127
   H(+) + 1D-myo-inositol 1,3,4,5-tetrakisphosphate(8-) + ADP <=> 1D-myo-inositol 1,4,5-trisphosphate + ATP  (intracellular)
   Genes: MetaCyc_FBGN0085388_MONOMER or MetaCyc_FBGN0034644_MONOMER or MetaCyc_FBGN0031267_MONOMER or MetaCyc_FBGN0032147_MONOMER or MetaCyc_FBGN0042174_MONOMER

7. D-myo-Inositol-1,4,5-trisphosphate 5-phosphohydrolase (MNXR3537_i), EC 3.1.3.56
   H2O + 1D-myo-inositol 1,4,5-trisphosphate <=> 1D-myo-inositol 1,4-bisphosphate(4-) + phosphate  (intracellular)
   Genes: MetaCyc_FBGN0023508_MONOMER or MetaCyc_FBGN0259178_MONOMER or MetaCyc_FBGN0034691_MONOMER

8. D-myo-Inositol-1,4-bisphosphate 1-phosphohydrolase (MNXR3539_i), EC 3.1.3.57
   1D-myo-inositol 1,4-bisphosphate(4-) + H2O <=> 1D-myo-inositol 4-phosphate(2-) + phosphate  (intracellular)
   Genes: MetaCyc_FBGN0016672_MONOMER

9. 1-Phosphatidyl-1D-myo-inositol-4,5-bisphosphate inositoltrisphosphohydrolase (MNXR54751_i), EC 3.1.4.11
   H2O + 1-phosphatidyl-1D-myo-inositol 3,4-bisphosphate <=> H(+) + 1D-myo-inositol 1,4,5-trisphosphate + 1,2-diacyl-sn-glycerol  (intracellular)
   Genes: MetaCyc_FBGN0003416_MONOMER or MetaCyc_FBGN0004625_MONOMER or MetaCyc_FBGN0004611_MONOMER

10. ATP:1D-myo-inositol-1,4,5-trisphosphate 6-phosphotransferase (MNXR3535_i), EC 2.7.1.151
   H(+) + 1D-myo-inositol 1,4,5,6-tetrakisphosphate(8-) + ADP <=> 1D-myo-inositol 1,4,5-trisphosphate + ATP  (intracellular)
   Genes: MetaCyc_FBGN0031267_MONOMER

11. 1D-myo-inositol-3-phosphate lyase (isomerizing) (MNXR60386_i), EC 5.5.1.4
   beta-D-glucose 6-phosphate(2-) <=> 1D-myo-inositol 3-phosphate(2-)  (intracellular)
   Genes: MetaCyc_FBGN0025885_MONOMER

12. ATP:1-phosphatidyl-1D-myo-inositol-3-phosphate 5-phosphotransferase (MNXR56703_i), EC 2.7.1.150
   H(+) + ADP + 1-phosphatidyl-1D-myo-inositol 3,5-bisphosphate <=> ATP + 1-phosphatidyl-1D-myo-inositol 5-phosphate(3-)  (intracellular)
   Genes: MetaCyc_FBGN0028741_MONOMER

13. 1-Phosphatidyl-1D-myo-inositol 3-phosphate 3-phosphohydrolase (MNXR37346_i), EC 3.1.3.-, 3.1.3.64
   H2O + 1-phosphatidyl-1D-myo-inositol 5-phosphate(3-) <=> a 1-phosphatidyl-1D-myo-inositol + phosphate  (intracellular)
   Genes: MetaCyc_FBGN0036273_MONOMER or MetaCyc_FBGN0034179_MONOMER or MetaCyc_FBGN0030761_MONOMER

14. ATP:1-Phosphatidyl-1D-myo-inositol 4-phosphotransferase (MNXR8275_i), EC 2.7.1.67
   H(+) + 1-phosphatidyl-1D-myo-inositol 4-phosphate + ADP <=> ATP + a 1-phosphatidyl-1D-myo-inositol  (intracellular)
   Genes: MetaCyc_FBGN0040335_MONOMER or MetaCyc_FBGN0037339_MONOMER or MetaCyc_FBGN0004373_MONOMER

15. ATP:1-phosphatidyl-1D-myo-inositol 3-phosphotransferase (MNXR57086_i), EC 2.7.1.137
   H(+) + 1-phosphatidyl-1D-myo-inositol 5-phosphate(3-) + ADP <=> ATP + a 1-phosphatidyl-1D-myo-inositol  (intracellular)
   Genes: MetaCyc_FBGN0020622_MONOMER or MetaCyc_FBGN0015279_MONOMER or MetaCyc_FBGN0015278_MONOMER or MetaCyc_FBGN0015277_MONOMER

16. ATP:1D-myo-inositol-1,3,4-trisphosphate 5-phosphotransferase (MNXR12860_i), EC 2.7.1.134, 2.7.1.159
   H(+) + 1D-myo-inositol 1,3,4,5-tetrakisphosphate(8-) + ADP <=> ATP + 1D-myo-inositol 1,3,4-trisphosphate(6-)  (intracellular)

17. ATP:1D-myo-inositol-1,3,4-trisphosphate 6-phosphotransferase (MNXR3531_i), EC 2.7.1.127, 2.7.1.134, 2.7.1.159
   H(+) + ADP + myo-inositol 1,3,4,6-tetrakisphosphate(8-) <=> ATP + 1D-myo-inositol 1,3,4-trisphosphate(6-)  (intracellular)

18. D-myo-Inositol 1,3,4,5-tetrakisphosphate 5-phosphohydrolase (MNXR3527_i), EC 3.1.3.56
   H2O + 1D-myo-inositol 1,3,4,5-tetrakisphosphate(8-) <=> 1D-myo-inositol 1,3,4-trisphosphate(6-) + phosphate  (intracellular)
   Genes: MetaCyc_FBGN0023508_MONOMER or MetaCyc_FBGN0259178_MONOMER or MetaCyc_FBGN0034691_MONOMER

19. 3-Oxopropanoate:NAD+ oxidoreductase (decarboxylating, CoA-acetylating) (MNXR3607_i), EC 1.2.1.-, 1.2.1.18, 1.2.1.27
   CoA + 3-oxopropanoate + NAD(+) <=> NADH(2-) + CO(2) + acetyl-CoA(4-)  (intracellular)

20. ATP:1D-myo-inositol 1,3,4,5,6-pentakisphosphate 2-phosphotransferase (MNXR33986_i), EC 2.7.1.158
   H(+) + 1D-myo-inositol hexakisphosphate + ADP <=> ATP + myo-inositol 1,3,4,5,6-pentakisphosphate(10-)  (intracellular)

21. ATP:1D-myo-inositol-1,3,4,6-tetrakisphosphate 5-phosphotransferase (MNXR33790_i), EC 2.7.1.140
   H(+) + ADP + myo-inositol 1,3,4,5,6-pentakisphosphate(10-) <=> ATP + myo-inositol 1,3,4,6-tetrakisphosphate(8-)  (intracellular)
   Genes: MetaCyc_FBGN0031267_MONOMER

22. ATP:1D-myo-inositol-1,4,5-trisphosphate 6-phosphotransferase (MNXR33787_i), EC 2.7.1.134, 2.7.1.151
   H(+) + ADP + myo-inositol 1,3,4,5,6-pentakisphosphate(10-) <=> 1D-myo-inositol 1,4,5,6-tetrakisphosphate(8-) + ATP  (intracellular)

23. ATP:1D-myo-inositol-3,4,5,6-tetrakisphosphate 1-phosphotransferase (MNXR33978_i), EC 2.7.1.134, 2.7.1.151
   H(+) + ADP + myo-inositol 1,3,4,5,6-pentakisphosphate(10-) <=> 1D-myo-inositol 3,4,5,6-tetrakisphosphate(8-) + ATP  (intracellular)

24. Phosphatidylinositol-3,4,5-trisphosphate 3-phosphohydrolase (MNXR48905_i), EC 3.1.3.67, 3.1.3.86
   H2O + 1-phosphatidyl-1D-myo-inositol 3,4,5-trisphosphate <=> 1-phosphatidyl-1D-myo-inositol 3,4-bisphosphate + phosphate  (intracellular)
   Genes: MetaCyc_FBGN0026379_MONOMER

25. ATP:1-phosphatidyl-1D-myo-inositol-4-phosphate 5-phosphotransferase (MNXR16287_i), EC 2.7.1.154, 2.7.1.68
   H(+) + 1-phosphatidyl-1D-myo-inositol 3,4-bisphosphate + ADP <=> 1-phosphatidyl-1D-myo-inositol 4-phosphate + ATP  (intracellular)
   Genes: MetaCyc_FBGN0039924_MONOMER or MetaCyc_FBGN0016984_MONOMER or MetaCyc_FBGN0028741_MONOMER or MetaCyc_FBGN0034789_MONOMER

26. ATP:1-phosphatidyl-1D-myo-inositol-4,5-bisphosphate 3-phosphotransferase (MNXR56705_i), EC 2.7.1.153
   H(+) + ADP + 1-phosphatidyl-1D-myo-inositol 3,4,5-trisphosphate <=> 1-phosphatidyl-1D-myo-inositol 3,4-bisphosphate + ATP  (intracellular)
   Genes: MetaCyc_FBGN0015279_MONOMER or MetaCyc_FBGN0015278_MONOMER or MetaCyc_FBGN0015277_MONOMER

Genes: WD0091, MetaCyc_FBGN0086355_MONOMER, WD1280, MetaCyc_FBGN0036550_MONOMER, MetaCyc_FBGN0036551_MONOMER, MetaCyc_FBGN0036552_MONOMER, MetaCyc_FBGN0036553_MONOMER, MetaCyc_FBGN0037063_MONOMER, MetaCyc_FBGN0037064_MONOMER, MetaCyc_FBGN0039924_MONOMER, MetaCyc_FBGN0016984_MONOMER, MetaCyc_FBGN0028741_MONOMER, MetaCyc_FBGN0034789_MONOMER, MetaCyc_FBGN0085388_MONOMER, MetaCyc_FBGN0034644_MONOMER, MetaCyc_FBGN0031267_MONOMER, MetaCyc_FBGN0032147_MONOMER, MetaCyc_FBGN0042174_MONOMER, MetaCyc_FBGN0023508_MONOMER, MetaCyc_FBGN0259178_MONOMER, MetaCyc_FBGN0034691_MONOMER, MetaCyc_FBGN0025885_MONOMER, MetaCyc_FBGN0036273_MONOMER, MetaCyc_FBGN0034179_MONOMER, MetaCyc_FBGN0030761_MONOMER, MetaCyc_FBGN0003416_MONOMER, MetaCyc_FBGN0004625_MONOMER, MetaCyc_FBGN0004611_MONOMER, MetaCyc_FBGN0040335_MONOMER, MetaCyc_FBGN0037339_MONOMER, MetaCyc_FBGN0004373_MONOMER, MetaCyc_FBGN0030670_MONOMER, MetaCyc_FBGN0026379_MONOMER, MetaCyc_FBGN0016672_MONOMER, MetaCyc_FBGN0015279_MONOMER, MetaCyc_FBGN0015278_MONOMER, MetaCyc_FBGN0015277_MONOMER, MetaCyc_FBGN0020622_MONOMER